1014.5 (emmamglass/ProbioticsAndWomensHealth): Chlorocyclohexane and chlorobenzene degradation
Organism: Weeksella virosa
6 reactions and 3 genes.
The model file names no subsystems; reactions are grouped by the subsystem or pathway that their identifiers have in BiGG, VMH, KEGG or MetaCyc, so a group may be only a fragment of its pathway.
The model names genes by KEGG entries, such as fin:KQS_02750. These are probably homologs, not this organism's own genes.

1. Chloroacetic acid halidohydrolase, EC 3.8.1.2, 3.8.1.3
   H2O + Chloroacetic acid <=> H+ + Cl- + Glycolate  (cytosol)
   Genes: fin:KQS_02750

2. 4-carboxymethylenebut-2-en-4-olide lactonohydrolase, EC 3.1.1.45
   trans-4-Carboxymethylenebut-2-en-4-olide + H2O <=> Maleylacetate + H+  (cytosol)
   Genes: aba:Acid345_1173 or thc:TCCBUS3UF1_17280

3. 4-Carboxymethylenebut-2-en-4-olide lactonohydrolase, EC 3.1.1.45
   4-Carboxymethylenebut-2-en-4-olide + H2O <=> H+ + Maleylacetate  (cytosol)
   Genes: aba:Acid345_1173 or thc:TCCBUS3UF1_17280

4. 4-carboxymethylenebut-2-en-4-olide lactonohydrolase, EC 3.1.1.45
   2,5-Dichloro-carboxymethylenebut-2-en-4-olide + H2O => 2,5-Dichloro-4-oxohex-2-enedioate + H+  (cytosol)
   Genes: aba:Acid345_1173 or thc:TCCBUS3UF1_17280

5. 2,3,5-trichlorodienelactone lactonohydrolase, EC 3.1.1.45
   2,3,5-Trichlorodienelactone + H2O => 2,3,5-Trichloromaleylacetate + H+  (cytosol)
   Genes: aba:Acid345_1173 or thc:TCCBUS3UF1_17280

6. Protoanemonin lactonohydrolase, EC 3.1.1.45
   Protoanemonin + H2O <=> cis-Acetylacrylate + H+  (cytosol)
   Genes: aba:Acid345_1173 or thc:TCCBUS3UF1_17280

Genes: fin:KQS_02750, aba:Acid345_1173, thc:TCCBUS3UF1_17280